One subsystem of Path2Models BMID000000140371, a genome-scale metabolic model of Nostoc punctiforme (strain ATCC 29133 / PCC 73102): 27 reactions and 58 genes.
The model assigns no subsystems; reactions are grouped by the KEGG pathway of their KEGG reaction, so a group may be only a fragment of its pathway. Arrows are two-way because the pipeline did not curate directions.

1. isocitrate hydro-lyase (cis-aconitate-forming), EC 4.2.1.3
   H2O + cis-aconitate(3-) <=> isocitrate(3-)  (intracellular)
   Genes: Npun_F1921
   KEGG R01900

2. citrate hydro-lyase (cis-aconitate-forming), EC 4.2.1.3, 4.2.1.4
   H2O + cis-aconitate(3-) <=> citrate  (intracellular)
   Genes: Npun_F1921 or MetaCyc_GJNP_1878_MONOMER
   KEGG R01325

3. acetyl-CoA:oxaloacetate C-acetyltransferase (thioester-hydrolysing), EC 2.3.3.1, 2.3.3.3, 4.1.3.7
   H2O + acetyl-CoA(4-) + oxaloacetate <=> H(+) + CoA + citrate  (intracellular)
   Genes: Npun_R5627 or MetaCyc_GJNP_5491_MONOMER
   KEGG R00351

4. L-Glutamate:ammonia ligase (ADP-forming), EC 6.3.1.2
   H(+) + L-glutamine zwitterion + ADP + phosphate <=> NH4(+) + ATP + L-glutamate  (intracellular)
   Genes: Npun_R0003 or Npun_R5387 or Npun_F3815 or Npun_F6494 or MetaCyc_GJNP_3_MONOMER or MetaCyc_GJNP_5255_MONOMER
   KEGG R00253

5. Glycine:2-oxoglutarate aminotransferase, EC 2.6.1.4, 2.6.1.44
   2-oxoglutarate + glycine <=> glyoxylate + L-glutamate  (intracellular)
   Genes: Npun_F4445
   KEGG R00372

6. L-glutamate:ferredoxin oxidoreductase (transaminating), EC 1.4.7.1
   2 H(+) + 2 reduced ferredoxin + 2-oxoglutarate + L-glutamine zwitterion <=> 2 oxidized ferredoxin + 2 L-glutamate  (intracellular)
   Genes: Npun_R3877
   KEGG R00021

7. L-Serine:glyoxylate aminotransferase, EC 2.6.1.45
   L-serine + glyoxylate <=> glycine + 3-hydroxypyruvate  (intracellular)
   Genes: Npun_F4445 or Npun_F5156 or MetaCyc_GJNP_4026_MONOMER
   KEGG R00588

8. 5,10-Methylenetetrahydrofolate:glycine hydroxymethyltransferase, EC 2.1.2.1
   (6R)-5,10-methylenetetrahydrofolate + H2O + glycine <=> L-serine + (6S)-5,6,7,8-tetrahydrofolate  (intracellular)
   Genes: Npun_F5156 or Npun_R3756 or MetaCyc_GJNP_5030_MONOMER
   KEGG R00945

9. 10-Formyltetrahydrofolate amidohydrolase, EC 3.5.1.10
   H2O + 10-formyltetrahydrofolate(2-) <=> H(+) + formate + (6S)-5,6,7,8-tetrahydrofolate  (intracellular)
   Genes: Npun_F0555 or MetaCyc_GJNP_542_MONOMER
   KEGG R00944

10. N-Formyl-L-aspartate amidohydrolase, EC 3.5.1.15, 3.5.1.8
   H2O + N-formyl-L-aspartate(2-) <=> formate + L-aspartate(1-)  (intracellular)
   Genes: Npun_F2951 or Npun_R2728
   KEGG R00526

11. N-Formyl-L-kynurenine amidohydrolase, EC 3.5.1.9
   H(+) + L-kynurenine zwitterion + formate <=> N-formyl-L-kynurenine zwitterion + H2O  (intracellular)
   Genes: Npun_R2365
   KEGG R01959

12. Formate:NAD+ oxidoreductase, EC 1.2.1.2
   formate + NAD(+) <=> NADH(2-) + CO(2)  (intracellular)
   Genes: MetaCyc_GJNP_1493_MONOMER or MetaCyc_GJNP_1619_MONOMER
   KEGG R00519

13. glycine synthase, EC 1.4.4.2, 1.8.1.4, 2.1.2.10
   glycine + (6S)-5,6,7,8-tetrahydrofolate + NAD(+) <=> NADH(2-) + CO(2) + NH4(+) + (6R)-5,10-methylenetetrahydrofolate  (intracellular)
   Genes: Npun_R3755 or Npun_R3756 or MetaCyc_GJNP_4048_MONOMER
   KEGG R01221

14. (S)-malate:NAD+ oxidoreductase, EC 1.1.1.299, 1.1.1.37, 1.1.1.38
   H(+) + NADH(2-) + oxaloacetate <=> NAD(+) + (S)-malate  (intracellular)
   Genes: Npun_R3934 or MetaCyc_GJNP_3804_MONOMER
   KEGG R00342

15. acetyl-CoA:glyoxylate C-acetyltransferase (thioester-hydrolysing, carboxymethyl-forming), EC 2.3.3.9, 4.1.3.2
   H2O + acetyl-CoA(4-) + glyoxylate <=> H(+) + CoA + (S)-malate  (intracellular)
   KEGG R00472

16. Glycolate:NAD+ oxidoreductase, EC 1.1.1.26, 1.1.1.29, 1.1.1.79
   H(+) + NADH(2-) + glyoxylate <=> glycolate + NAD(+)  (intracellular)
   Genes: Npun_F0762 or Npun_F0763 or Npun_R5717 or Npun_R6128
   KEGG R00717

17. Glycolate:oxygen 2-oxidoreductase, EC 1.1.3.-, 1.1.3.15
   hydrogen peroxide + glyoxylate <=> glycolate + dioxygen  (intracellular)
   Genes: Npun_F0762 or Npun_F0763 or Npun_R5717 or Npun_R6128 or MetaCyc_GJNP_5585_MONOMER
   KEGG R00475

18. 2-Phosphoglycolate phosphohydrolase, EC 3.1.3.18
   H2O + 2-phosphonatoglycolate(3-) <=> glycolate + phosphate  (intracellular)
   Genes: Npun_R2468 or MetaCyc_GJNP_748_MONOMER or MetaCyc_GJNP_1370_MONOMER or MetaCyc_GJNP_2188_MONOMER or MetaCyc_GJNP_2310_MONOMER or MetaCyc_GJNP_2389_MONOMER or MetaCyc_GJNP_2571_MONOMER or MetaCyc_GJNP_5006_MONOMER or MetaCyc_GJNP_6287_MONOMER
   KEGG R01334

19. glycolate:NADP+ oxidoreductase, EC 1.1.1.26, 1.1.1.79
   H(+) + NADPH + glyoxylate <=> glycolate + NADP(+)  (intracellular)
   Genes: Npun_F0762 or Npun_F0763 or Npun_R5717 or Npun_R6128
   KEGG R00465

20. glycolate:acceptor 2-oxidoreductase, EC 1.1.99.14
   AH2 + glyoxylate <=> glycolate + an oxidized electron acceptor  (intracellular)
   Genes: Npun_F0762 or Npun_F0763 or Npun_R5717 or Npun_R6128
   KEGG R00476

21. (R)-Glycerate:NADP+ oxidoreductase, EC 1.1.1.60
   H(+) + 2-hydroxy-3-oxopropanoate + NADPH <=> D-glycerate + NADP(+)  (intracellular)
   Genes: MetaCyc_GJNP_4856_MONOMER
   KEGG R01747

22. ATP:(R)-glycerate 3-phosphotransferase, EC 2.7.1.31
   H(+) + 3-phospho-D-glycerate + ADP <=> D-glycerate + ATP  (intracellular)
   Genes: Npun_R5210
   KEGG R01514

23. D-Glycerate:NAD+ 2-oxidoreductase, EC 1.1.1.26, 1.1.1.29, 1.1.1.79, 1.1.1.81
   H(+) + NADH(2-) + 3-hydroxypyruvate <=> D-glycerate + NAD(+)  (intracellular)
   Genes: MetaCyc_GJNP_3196_MONOMER
   KEGG R01388

24. D-Ribulose 1,5-bisphosphate oxygenase, EC 4.1.1.-, 4.1.1.39
   2 H(+) + 3-phospho-D-glycerate + 2-phosphonatoglycolate(3-) <=> D-ribulose 1,5-bisphosphate(4-) + dioxygen  (intracellular)
   Genes: Npun_F4195 or Npun_F4197 or Npun_F0855 or Npun_F1215 or Npun_F1319 or Npun_R4685 or MetaCyc_GJNP_4069_MONOMER
   KEGG R03140

25. hydrogen-peroxide:hydrogen-peroxide oxidoreductase, EC 1.11.1.21, 1.11.1.6
   2 H2O + dioxygen <=> 2 hydrogen peroxide  (intracellular)
   Genes: Npun_F5237 or MetaCyc_GJNP_227_MONOMER or MetaCyc_GJNP_4458_MONOMER or MetaCyc_GJNP_5109_MONOMER
   KEGG R00009

26. Formamide amidohydrolase, EC 3.5.1.49
   formamide + H2O <=> NH4(+) + formate  (intracellular)
   Genes: MetaCyc_GJNP_6196_MONOMER or MetaCyc_GJNP_3171_MONOMER
   KEGG R00524

27. 4-hydroxy-2-oxoglutarate glyoxylate-lyase (pyruvate-forming), EC 4.1.1.3, 4.1.2.14, 4.1.3.16
   pyruvate + glyoxylate <=> 4-hydroxy-2-oxoglutarate(2-)  (intracellular)
   Genes: Npun_F2718
   KEGG R00470

Subsystem: Glyoxylate and dicarboxylate metabolism